SRR9220458.asm1 (Gibbons-Lab/2021_microbiome_course_data): Pyrimidine metabolism
Organism: an organism or community that the file does not name
21 reactions and 7 genes.
The model file names no subsystems; reactions are grouped by the subsystem or pathway that their identifiers have in BiGG, VMH, KEGG or MetaCyc, so a group may be only a fragment of its pathway.

1. DATP:cytidine 5'-phosphotransferase (DATCY), EC 2.7.1.48
   Cytidine + DATP -> CMP + DADP + H+  (cytosol)
   Genes: k141_304_20

2. DATP:uridine 5'-phosphotransferase (DATUP), EC 2.7.1.48
   DATP + Uridine -> DADP + H+ + UMP  (cytosol)
   Genes: k141_304_20

3. DCMP deaminase (DCMPDA), EC 3.5.4.12
   DCMP + H2O + H+ -> DUMP + Ammonium  (cytosol)
   Genes: k141_500_22

4. DGTP:cytidine 5'-phosphotransferase (DGTCY), EC 2.7.1.48
   Cytidine + DGTP -> CMP + DGDP + H+  (cytosol)
   Genes: k141_304_20

5. DGTP:uridine 5'-phosphotransferase (DGTUP), EC 2.7.1.48
   DGTP + Uridine -> DGDP + H+ + UMP  (cytosol)
   Genes: k141_304_20

6. Dihydropyrimidinase (DHPD), EC 3.5.2.2
   5,6-dihydrouracil + H2O -> N-Carbamoyl-beta-alanine + H+  (cytosol)
   Genes: k141_445_1

7. Beta-ureidopropionase (BUPN), EC 3.5.1.6
   N-Carbamoyl-beta-alanine + H2O + 2 H+ -> Beta-Alanine + CO2 + Ammonium  (cytosol)
   Genes: k141_81_16

8. DTTP:cytidine 5'-phosphotransferase (DTTGY), EC 2.7.1.48
   Cytidine + DTTP -> CMP + DTDP + H+  (cytosol)
   Genes: k141_304_20

9. DTTP:uridine 5'-phosphotransferase (DTTUP), EC 2.7.1.48
   DTTP + Uridine -> DTDP + H+ + UMP  (cytosol)
   Genes: k141_304_20

10. Nucleoside-triphosphatase (UTP) (NTP7), EC 3.1.3.2, 3.6.1.15, 3.6.1.39, 3.6.1.5
   H2O + UTP -> H+ + Phosphate + UDP  (cytosol)
   Genes: k141_608_6

11. RNTR3_2
   CTP + Reduced FMN -> DCTP + FMN C17H19N4O9P + H2O  (cytosol)
   Genes: k141_102_45

12. DCTP:cytidine 5'-phosphotransferase (DCTCP), EC 2.7.1.48
   Cytidine + DCTP -> CMP + DCDP + H+  (cytosol)
   Genes: k141_304_20

13. DCTP:uridine 5'-phosphotransferase (DCTUP), EC 2.7.1.48
   DCTP + Uridine -> DCDP + H+ + UMP  (cytosol)
   Genes: k141_304_20

14. RNTR4_2
   Reduced FMN + UTP -> DUTP + FMN C17H19N4O9P + H2O  (cytosol)
   Genes: k141_102_45

15. DUTP:cytidine 5'-phosphotransferase (DUTCP), EC 2.7.1.48
   Cytidine + DUTP <-> CMP + DUDP + H+  (cytosol)
   Genes: k141_304_20

16. DUTP:uridine 5'-phosphotransferase (DUTUP), EC 2.7.1.48
   DUTP + Uridine -> DUDP + H+ + UMP  (cytosol)
   Genes: k141_304_20

17. UTP:cytidine 5'-phosphotransferase (UTCY), EC 2.7.1.48
   Cytidine + UTP -> CMP + H+ + UDP  (cytosol)
   Genes: k141_304_20

18. UTP:uridine 5'-phosphotransferase (UTUP), EC 2.7.1.48
   Uridine + UTP -> H+ + UDP + UMP  (cytosol)
   Genes: k141_304_20

19. ITP:cytidine 5'-phosphotransferase (ITCY), EC 2.7.1.48
   Cytidine + ITP -> CMP + H+ + IDP  (cytosol)
   Genes: k141_304_20

20. Pyruvate kinase(5) (PYK5), EC 2.7.1.40
   H+ + IDP + Phosphoenolpyruvate -> ITP + Pyruvate  (cytosol)
   Genes: k141_216_13

21. Uridine kinase (ITP:Uridine) (URIK3), EC 2.7.1.48
   ITP + Uridine -> H+ + IDP + UMP  (cytosol)
   Genes: k141_304_20